Skeletal Muscle ['T1(81375)'] (ACabbia/tissueModels-distance): Glutamate metabolism
Organism: an organism or community that the file does not name
5 reactions and 7 genes.
The model file names no subsystems; reactions are grouped by the subsystem or pathway that their identifiers have in BiGG, VMH, KEGG or MetaCyc, so a group may be only a fragment of its pathway.

- ATP(4-) + L-glutamate(1-) + ammonium → ADP(3-) + L-glutamine + proton + hydrogenphosphate in the cytoplasm. glutamine synthetase (EC 6.3.1.2), encoded by HGNC:21016 or HGNC:4341.
- 1-pyrroline-5-carboxylate + 2 water + NAD(1-) → L-glutamate(1-) + proton + NADH(2-) in the mitochondrion. 1-pyrroline-5-carboxylate dehydrogenase, mitochondrial (EC 1.2.1.88, 1.5.1.12), encoded by HGNC:406.
- gamma-aminobutyric acid + 2-oxoglutarate(2-) ⇌ L-glutamate(1-) + 4-oxobutanoate in the mitochondrion. 4-aminobutyrate transaminase, reversible (mitochondrial) (EC 2.6.1.19), encoded by HGNC:23.
- L-glutamate(1-) + water + NADP(3-) ⇌ 2-oxoglutarate(2-) + proton + NADPH(4-) + ammonium in the mitochondrion. glutamate dehydrogenase (NADP), mitochondrial (EC 1.4.1.13, 1.4.1.3, 1.4.1.4), encoded by HGNC:4335 or HGNC:4336.
- glutathione disulfide(2-) + proton + NADPH(4-) → 2 glutathionate(1-) + NADP(3-) in the mitochondrion. glutathione oxidoreductase (EC 1.8.1.7), encoded by HGNC:4623.